1653435.3 (emmamglass/ProbioticsAndWomensHealth): Glycerolipid metabolism
Organism: Merdimonas faecis
7 reactions and 14 genes.
The model file names no subsystems; reactions are grouped by the subsystem or pathway that their identifiers have in BiGG, VMH, KEGG or MetaCyc, so a group may be only a fragment of its pathway.
The model names genes by KEGG entries, such as orn:DV701_17895. These are probably homologs, not this organism's own genes.

reaction | equation | compartment | EC | gene rule | PMID
rxn06850_c: Phosphatidylglycerol:Membrane-Derived-Oligosaccharide-D-Glucose Glycerophosphotransferase | Phosphatidylglycerol + Diglucosyl-diacylglycerol <=> Glycerophosphoglycoglycerolipid + 1,2-Diacyl-sn-glycerol | cytosol | 2.7.8.20 | orn:DV701_17895 or phc:BBI08_16405 or sje:AAV35_001450 | -
rxn06139_c: ATP:1,2-diacylglycerol 3-phosphotransferase | ATP + 1,2-Diacyl-sn-glycerol <=> 1,2-diacyl-sn-glycerol 3-phosphate + ADP + H+ | cytosol | 2.7.1.107 | agn:AFK25_06645 or apr:Apre_0330 or csci:HDCHBGLK_00663 or cct:CC1_18230 | -
rxn15469_c: Digalactosyl-diacylglycerol galactohydrolase | 2,3-Di-O-acyl-1-O-(6-O-alpha-D-galactosyl-beta-D-galactosyl)-D- glycerol + H2O <=> MGDG + alpha-D-Galactose | cytosol | 3.2.1.22 | bpro:PMF13cell1_01634 or mfun:GXM21_03335 | -
rxn15667_c: Monoacylglycerol Acylhydrolase | Glyceride + H2O <=> Carboxylic acid + H+ + Glycerol | cytosol | 3.1.1.23, 3.1.1.79 | tra:Trad_1870 or mrm:A7982_13246 | -
rxn37671_c: Aldose reductase | NADP + Glycerol <=> D-Glyceraldehyde + NADPH + H+ | cytosol | 1.1.1.2, 1.1.1.21, 1.1.1.372 | anr:Ana3638_08815 | -
rxn32139_c: D-Glyceraldehyde:Nad+ Oxidoreductase | H2O + NAD + D-Glyceraldehyde => NADH + 2 H+ + Glycerate | cytosol | 1.2.1.3 | blab:EYS05_02130 | -
rxn00615_c: ATP:glycerol 3-phosphotransferase | ATP + Glycerol <=> ADP + H+ + Glycerol-3-phosphate | cytosol | 2.7.1.30 | csci:HDCHBGLK_00370 | -